One subsystem of Path2Models BMID000000140277, a genome-scale metabolic model of Streptomyces violaceusniger Tu 4113: 22 reactions and 78 genes.
The model assigns no subsystems; reactions are grouped by the KEGG pathway of their KEGG reaction, so a group may be only a fragment of its pathway. Arrows are two-way because the pipeline did not curate directions.

reaction | equation | compartment | EC | gene rule | PMID
Acetyl-CoA:acetyl-CoA C-acetyltransferase | CoA + acetoacetyl-CoA(4-) <=> 2 acetyl-CoA(4-) | intracellular | 2.3.1.16, 2.3.1.9 | Strvi_1703 or Strvi_2825 or Strvi_3338 or Strvi_3832 or Strvi_5751 or Strvi_7418 or Strvi_8489 | -
3-Oxopropanoate:NAD+ oxidoreductase (decarboxylating, CoA-acetylating) | CoA + 3-oxopropanoate + NAD(+) <=> NADH(2-) + CO(2) + acetyl-CoA(4-) | intracellular | 1.2.1.-, 1.2.1.18, 1.2.1.27 | Strvi_8014 or MetaCyc_GHK6_7825_MONOMER | -
3-Oxopropanoate:NADP+ oxidoreductase (decarboxylating, CoA-acetylating) | CO(2) + acetyl-CoA(4-) + NADPH <=> CoA + 3-oxopropanoate + NADP(+) | intracellular | 1.2.1.-, 1.2.1.18 | Strvi_8014 | -
beta-alanine:2-oxoglutarate aminotransferase | 3-oxopropanoate + L-glutamate <=> beta-alanine zwitterion + 2-oxoglutarate | intracellular | 2.6.1.19, 2.6.1.55 | Strvi_0515 or Strvi_2009 or Strvi_2477 or Strvi_4064 or MetaCyc_GHK6_1791_MONOMER | -
L-Alanine:3-oxopropanoate aminotransferase | 3-oxopropanoate + L-alanine zwitterion <=> beta-alanine zwitterion + pyruvate | intracellular | 2.6.1.18 | Strvi_0515 or Strvi_2009 or Strvi_2477 or Strvi_4064 | -
3-oxopropanoate:NADP+ oxidoreductase (CoA-malonylating) | H(+) + malonyl-CoA(5-) + NADPH <=> CoA + 3-oxopropanoate + NADP(+) | intracellular | 1.2.1.-, 1.2.1.18, 1.2.1.75 | Strvi_8014 | -
Acetyl-CoA:carbon-dioxide ligase (ADP-forming) | H(+) + malonyl-CoA(5-) + ADP + phosphate <=> acetyl-CoA(4-) + ATP + bicarbonate | intracellular | 6.4.1.2 | Strvi_6805 or Strvi_8095 or Strvi_8532 | -
Propanoyl-CoA:carbon-dioxide ligase (ADP-forming) | H(+) + (S)-methylmalonyl-CoA(5-) + ADP + phosphate <=> ATP + bicarbonate + propionyl-CoA(4-) | intracellular | 6.4.1.3 | Strvi_8527 or Strvi_8713 | -
(S)-Methylmalonate semialdehyde:NAD+ oxidoreductase (CoA-propanoylating) | CoA + NAD(+) + (S)-methylmalonate semialdehyde <=> NADH(2-) + CO(2) + propionyl-CoA(4-) | intracellular | 1.2.1.27 | Strvi_8014 | -
3-Oxopropanoate:NAD+ oxidoreductase (decarboxylating, CoA-acetylating) | H(+) + NADH(2-) + (R)-methylmalonyl-CoA(5-) <=> CoA + NAD(+) + (S)-methylmalonate semialdehyde | intracellular | 1.2.1.18 | Strvi_8014 | -
Propane-1,3-diol:NAD+ 1-oxidoreductase | H(+) + NADH(2-) + propanal <=> propan-1-ol + NAD(+) | intracellular | 1.1.1.1, 1.1.1.202 | MetaCyc_GHK6_302_MONOMER or MetaCyc_GHK6_1372_MONOMER or MetaCyc_GHK6_2128_MONOMER or MetaCyc_GHK6_2685_MONOMER or MetaCyc_GHK6_2990_MONOMER or MetaCyc_GHK6_3282_MONOMER or MetaCyc_GHK6_3887_MONOMER or MetaCyc_GHK6_4024_MONOMER or MetaCyc_GHK6_4043_MONOMER or MetaCyc_GHK6_4250_MONOMER or MetaCyc_GHK6_4324_MONOMER or MetaCyc_GHK6_4352_MONOMER or MetaCyc_GHK6_4583_MONOMER or MetaCyc_GHK6_4590_MONOMER or MetaCyc_GHK6_4616_MONOMER or MetaCyc_GHK6_4797_MONOMER or MetaCyc_GHK6_5798_MONOMER or MetaCyc_GHK6_5983_MONOMER or MetaCyc_GHK6_5987_MONOMER or MetaCyc_GHK6_6278_MONOMER or MetaCyc_GHK6_6378_MONOMER or MetaCyc_GHK6_6504_MONOMER or MetaCyc_GHK6_6528_MONOMER or MetaCyc_GHK6_7085_MONOMER or MetaCyc_GHK6_7293_MONOMER or MetaCyc_GHK6_7388_MONOMER or MetaCyc_GHK6_8149_MONOMER or MetaCyc_GHK6_8179_MONOMER or MetaCyc_GHK6_8277_MONOMER or MetaCyc_GHK6_8594_MONOMER | -
propanoyl-CoA:phosphate propanoyltransferase | CoA + propanoyl phosphate <=> propionyl-CoA(4-) + phosphate | intracellular | 2.3.1.8, 2.3.1.n10 | Strvi_1723 | -
Propionyladenylate:CoA propionyltransferase | H(+) + AMP + propionyl-CoA(4-) <=> CoA + propanoyl-AMP(1-) | intracellular | 6.2.1.1, 6.2.1.17 | Strvi_6108 or Strvi_2402 or Strvi_3976 or Strvi_8990 | -
ATP:propanoate adenylyltransferase | H(+) + ATP + propionate <=> diphosphate(3-) + propanoyl-AMP(1-) | intracellular | 2.8.3.1, 6.2.1.1, 6.2.1.17 | Strvi_6108 or Strvi_2402 or Strvi_3976 or Strvi_8990 | -
Propanoyl-CoA:(acceptor) 2,3-oxidoreductase | Electron-transferring flavoprotein + propionyl-CoA(4-) <=> a reduced electron-transfer flavoprotein + acryloyl-CoA(4-) | intracellular | 1.3.8.7, 1.3.99.3 | Strvi_3334 or Strvi_6734 | -
3-Hydroxypropionyl-CoA hydro-lyase | H2O + acryloyl-CoA(4-) <=> 3-hydroxypropanoyl-CoA(4-) | intracellular | 4.2.1.116, 4.2.1.17 | Strvi_2826 or Strvi_3824 or Strvi_4082 or Strvi_5548 or Strvi_5754 or Strvi_6046 or Strvi_8710 | -
ATP:propanoate phosphotransferase | ATP + propionate <=> propanoyl phosphate + ADP | intracellular | 2.7.2.1, 2.7.2.15 | Strvi_1722 | -
1-aminocyclopropane-1-carboxylate aminohydrolase (isomerizing) | NH4(+) + 2-oxobutanoate <=> 1-aminocyclopropanecarboxylic acid zwitterion + H2O | intracellular | 3.5.99.7 | Strvi_5075 or MetaCyc_GHK6_812_MONOMER or MetaCyc_GHK6_4868_MONOMER | -
Succinate:CoA ligase (ADP-forming) | ADP + phosphate + succinyl-CoA(5-) <=> CoA + succinate(2-) + ATP | intracellular | 6.2.1.4, 6.2.1.5 | Strvi_2642 or Strvi_2643 or Strvi_8650 or Strvi_8651 | -
Succinate:CoA ligase (GDP-forming) | H(+) + CoA + succinate(2-) + GTP <=> GDP(2-) + phosphate + succinyl-CoA(5-) | intracellular | 6.2.1.4 | Strvi_2642 or Strvi_2643 or Strvi_8650 or Strvi_8651 | -
(R)-Methylmalonyl-CoA CoA-carbonylmutase | succinyl-CoA(5-) <=> (R)-methylmalonyl-CoA(5-) | intracellular | 5.4.99.2 | Strvi_1715 or Strvi_3770 or Strvi_3771 or Strvi_6281 or Strvi_8608 or Strvi_8659 | -
Methylmalonyl-CoA epimerase | (R)-methylmalonyl-CoA(5-) <=> (S)-methylmalonyl-CoA(5-) | intracellular | 5.1.99.1 | Strvi_1702 | -

Subsystem: Propanoate metabolism